AGORA2 Blautia nov ERR2221270: Cell wall biosynthesis
Organism: Blautia nov ERR2221270
39 reactions and 24 genes.

1. CDP-glycerol polyglycerophosphate glycerophosphotransferase (CDPGLYCGPT)
   N-Acetyl-beta-D-mannosaminyl-1,4-N-acetyl-D- glucosaminyldiphosphoundecaprenol + 45 CDPglycerol <-> 45 CMP + 45 H+ + Prenol-45n teichoic acid  (cytosol)
   Genes: unknown gene and ERR2221270.contigs.RAST.CDS.1686

2. D-alanine-polyphosphoribitol ligase (ALAPGPL)
   45 D-alanine + 45 ATP + Prenol-45n teichoic acid -> 45 AMP + 45 H2O + 45 Diphosphate + Prenol-45n teichoic acid-alanine substituted  (cytosol)

3. Teichoic acid D-alanine substituted export (TECAAE)
   Peptidoglycan polymer (n-1 subunits) + Prenol-45n teichoic acid-alanine substituted <-> glycerol teichoic acid (n=45), linked, D-ala substituted + Undecaprenyl phosphate  (cytosol)
   Genes: ERR2221270.contigs.RAST.CDS.295 and (ERR2221270.contigs.RAST.CDS.2638 or ERR2221270.contigs.RAST.CDS.294)

4. UDP-N-acetylglucosamine:undecaprenylphosphate N-acetylglucosamine -1-phosphate transferase (ACGAMT), EC 2.7.8.33
   UDP-N-acetyl-alpha-D-glucosamine(2-) + Undecaprenyl phosphate -> UMP + Undecaprenyl diphospho N-acetyl-glucosamine  (cytosol)

5. Minor teichoic acid synthesis (n=30) (TECA4S)
   H2O + 30 UDP-N-acetyl-D-galactosamine(2-) + 30 UDPglucose <-> minor teichoic acid (acetylgalactosamine glucose phosphate, n=30) + 30 UDP + 30 UMP  (cytosol)
   Genes: ERR2221270.contigs.RAST.CDS.1514

6. teichuronic acid n=45 unlinked GalNAc-GlcA repeated (TEICH45)
   45 UDP-N-acetyl-D-galactosamine(2-) + 45 UDP-D-glucuronate <-> 45 H+ + teichuronic acid (GlcA + GalNac, 45 repeating unit) + 45 UDP + 45 UMP  (cytosol)
   Genes: unknown genes and ERR2221270.contigs.RAST.CDS.1685

7. phospho-N-acetylmuramoyl-pentapeptide-transferase (gamma-glutamate) (PAPPT2), EC 2.7.8.13
   UDP-N-acetylmuramoyl-L-alanyl-gamma-D-glutamyl-L-lysyl-D-alanyl-D-alanine + Undecaprenyl phosphate -> Undecaprenyl-diphospho-N-acetylmuramoyl-L-alanyl-gamma-D-glutamyl-L-lysyl-D-alanyl-D-alanine + UMP  (cytosol)
   Genes: ERR2221270.contigs.RAST.CDS.1826

8. UDP-N-acetylglucosamine-N-acetylmuramyl-(pentapeptide)pyrophosphoryl-undecaprenol N-acetylglucosamine transferase (UAGPT2), EC 2.4.1.227
   Undecaprenyl-diphospho-N-acetylmuramoyl-L-alanyl-gamma-D-glutamyl-L-lysyl-D-alanyl-D-alanine + UDP-N-acetyl-alpha-D-glucosamine(2-) -> H+ + Undecaprenyl-diphospho-N-acetylmuramoyl-(N-acetylglucosamine)-L-alanyl-gamma-D-glutamyl-L-lysyl-D-alanyl-D-alanine + UDP  (cytosol)
   Genes: ERR2221270.contigs.RAST.CDS.529

9. glutamine synthetase (uaaGgla) (GLNSP2), EC 6.3.1.2
   ATP + Ammonium + Undecaprenyl-diphospho-N-acetylmuramoyl-(N-acetylglucosamine)-L-alanyl-gamma-D-glutamyl-L-lysyl-D-alanyl-D-alanine -> ADP + H+ + phosphate + Undecaprenyl-diphospho-N-acetylmuramoyl-(N-acetylglucosamine)-L-alanyl-D-isoglutaminyl-L-lysyl-D-alanyl-D-alanine  (cytosol)
   Genes: ERR2221270.contigs.RAST.CDS.146

10. phospho-N-acetylmuramoyl-pentapeptide-transferase (meso-2,6-diaminopimelate) (PAPPT3), EC 2.7.8.13
   Undecaprenyl phosphate + UDP-N-acetylmuramoyl-L-alanyl-D-glutamyl-meso-2,6-diaminopimeloyl-D-alanyl-D-alanine -> Undecaprenyl-diphospho-N-acetylmuramoyl-L-alanyl-D-glutamyl-meso-2,6-diaminopimeloyl-D-alanyl-D-alanine + UMP  (cytosol)
   Genes: ERR2221270.contigs.RAST.CDS.1826

11. UDP-N-acetylglucosamine-N-acetylmuramyl-(pentapeptide)pyrophosphoryl-undecaprenol N-acetylglucosamine transferase (UAGPT3), EC 2.4.1.227
   UDP-N-acetyl-alpha-D-glucosamine(2-) + Undecaprenyl-diphospho-N-acetylmuramoyl-L-alanyl-D-glutamyl-meso-2,6-diaminopimeloyl-D-alanyl-D-alanine -> H+ + Undecaprenyl-diphospho-N-acetylmuramoyl-(N-acetylglucosamine)-L-ala-D-glu-meso-2,6-diaminopimeloyl-D-ala-D-ala + UDP  (cytosol)
   Genes: ERR2221270.contigs.RAST.CDS.529

12. glutamine synthetase (uaagmda) (GLNSP3), EC 6.3.1.2
   ATP + Ammonium + Undecaprenyl-diphospho-N-acetylmuramoyl-(N-acetylglucosamine)-L-ala-D-glu-meso-2,6-diaminopimeloyl-D-ala-D-ala -> ADP + H+ + phosphate + Undecaprenyl-diphospho-N-acetylmuramoyl-(N-acetylglucosamine)-L-alanyl-D-glutaminyl-meso-2,6-diaminopimeloyl-D-alanyl-D-alanine  (cytosol)
   Genes: ERR2221270.contigs.RAST.CDS.146

13. Peptidoglycan subunit synthesis (PEPGLY)
   Peptidoglycan polymer (n-1 subunits) + H+ + Undecaprenyl-diphospho-N-acetylmuramoyl-(N-acetylglucosamine)-L-ala-D-glu-meso-2,6-diaminopimeloyl-D-ala-D-ala -> Peptidoglycan polymer (n subunits) + CO2 + Undecaprenyl diphosphate  (cytosol)
   Genes: ERR2221270.contigs.RAST.CDS.247

14. undecaprenyl-diphosphatase (UDCPDP), EC 3.6.1.27
   H2O + Undecaprenyl diphosphate -> H+ + phosphate + Undecaprenyl phosphate  (cytosol)
   Genes: ERR2221270.contigs.RAST.CDS.1941 or ERR2221270.contigs.RAST.CDS.270

15. Teichoic acid glucose substituted export (TECAGE)
   Peptidoglycan polymer (n-1 subunits) + Prenol-45n teichoic acid-glucose substituted <-> glycerol teichoic acid (n=45), linked, glucose substituted + Undecaprenyl phosphate  (cytosol)
   Genes: ERR2221270.contigs.RAST.CDS.295 and (ERR2221270.contigs.RAST.CDS.2638 or ERR2221270.contigs.RAST.CDS.294)

16. Teichoic acid unsubstituted export (TECAUE)
   Peptidoglycan polymer (n-1 subunits) + Prenol-45n teichoic acid <-> glycerol teichoic acid (n=45), linked, unsubstituted + Undecaprenyl phosphate  (cytosol)
   Genes: (ERR2221270.contigs.RAST.CDS.2638 or ERR2221270.contigs.RAST.CDS.294) and ERR2221270.contigs.RAST.CDS.295

17. Polyglycerol-phosphate alpha-glucosyltransferase (PGPGT)
   Prenol-45n teichoic acid + 45 UDPglucose <-> 45 H+ + Prenol-45n teichoic acid-glucose substituted + 45 UDP  (cytosol)

18. glucosamine-1-phosphate N-acetyltransferase (G1PACT), EC 2.3.1.157
   Acetyl-CoA + D-Glucosamine 1-phosphate -> N-Acetyl-D-glucosamine 1-phosphate + CoA + H+  (cytosol)
   Genes: ERR2221270.contigs.RAST.CDS.2928 and unknown gene

19. glutamine synthetase (uaaAgld) (GLNSP1), EC 6.3.1.2
   ATP + Ammonium + Undecaprenyl-diphospho-N-acetylmuramoyl-(N-acetylglucosamine)-L-alanyl-D-glutamyl-L-lysyl-D-alanyl-D-alanine -> ADP + H+ + phosphate + Undecaprenyl-diphospho-N-acetylmuramoyl-(N-acetylglucosamine)-L-alanyl-D-glutaminyl-L-lysyl-D-alanyl-D-alanine  (cytosol)
   Genes: ERR2221270.contigs.RAST.CDS.146

20. Hexadecanoyl(palmitoyl)-glycerol-3-phosphate O-acyltransferase (HDG3PACT)
   Glycerol 3-phosphate + fa6coa,Iso-C16:0 CoA Isohexadecanoyl-CoA <-> 1-hexadecanoyl-sn-glycerol 3-phosphate + CoA  (cytosol)
   Genes: ERR2221270.contigs.RAST.CDS.3161 and ERR2221270.contigs.RAST.CDS.2013

21. phosphoglucosamine mutase (PGAMT), EC 5.4.2.10
   D-Glucosamine 1-phosphate <-> D-Glucosamine 6-phosphate  (cytosol)
   Genes: ERR2221270.contigs.RAST.CDS.666 or ERR2221270.contigs.RAST.CDS.1015

22. Stearoyl-glycerol-3-phosphate O-acyltransferase (SGAT)
   Glycerol 3-phosphate + Stearoyl-CoA (n-C18:0CoA) -> 1-octadecanoyl-sn-glycerol 3-phosphate + CoA  (cytosol)
   Genes: ERR2221270.contigs.RAST.CDS.2013 and ERR2221270.contigs.RAST.CDS.3161

23. Tetradecanoyl-CoA(myristoyl)-glycerol-3-phosphate O-acyltransferase (TDG3PACT)
   Glycerol 3-phosphate + Tetradecanoyl-CoA (n-C14:0CoA) <-> 1-tetradecanoyl-sn-glycerol 3-phosphate + CoA  (cytosol)
   Genes: ERR2221270.contigs.RAST.CDS.2013 and ERR2221270.contigs.RAST.CDS.3161

24. DTDP-4-Dehydrorhamnose 3, 5-Epimerase (TDPDRE), EC 5.1.3.13
   dTDP-4-dehydro-6-deoxy-alpha-D-glucose(2-) -> dTDP-4-dehydro-6-deoxy-L-mannose(2-)  (cytosol)
   Genes: ERR2221270.contigs.RAST.CDS.1978 or ERR2221270.contigs.RAST.CDS.296

25. myristoyl-lipoteichoic acid synthesis (n=24), linked, unsubstituted (TECA1S140), EC 2.7.8.12
   24 CDPglycerol + Diglucosyl-1,2 dimyristoylglycerol <-> 24 CMP + 24 H+ + Myristoyllipoteichoic acid (n=24), linked, unsubstituted  (cytosol)
   Genes: ERR2221270.contigs.RAST.CDS.1686

26. palmitoyl-lipoteichoic acid synthesis (n=24), linked, unsubstituted (TECA1S160), EC 2.7.8.12
   24 CDPglycerol + Diglucosyl-1,2 dipalmitoylglycerol <-> 24 CMP + 24 H+ + Palmitoyllipoteichoic acid (n=24), linked, unsubstituted  (cytosol)
   Genes: ERR2221270.contigs.RAST.CDS.1686

27. stearoyl-lipoteichoic acid synthesis (n=24), linked, unsubstituted (TECA1S180), EC 2.7.8.12
   24 CDPglycerol + Diglucosyl-1,2 distearoylglycerol <-> 24 CMP + 24 H+ + Stearoyllipoteichoic acid (n=24), linked, unsubstituted  (cytosol)
   Genes: ERR2221270.contigs.RAST.CDS.1686

28. anteisopentadecanoyl-lipoteichoic acid synthesis (n=24), linked, unsubstituted (TECA1SAI15), EC 2.7.8.12
   24 CDPglycerol + Diglucosyl-1,2 dianteisopentadecanoylglycerol <-> Anteisopentadecanoyllipoteichoic acid (n=24), linked, unsubstituted + 24 CMP + 24 H+  (cytosol)
   Genes: ERR2221270.contigs.RAST.CDS.1686

29. anteisoheptadecanoyl-lipoteichoic acid synthesis (n=24), linked, unsubstituted (TECA1SAI17), EC 2.7.8.12
   24 CDPglycerol + Diglucosyl-1,2 dianteisoheptadecanoylglycerol <-> Anteisoheptadecanoyllipoteichoic acid (n=24), linked, unsubstituted + 24 CMP + 24 H+  (cytosol)
   Genes: ERR2221270.contigs.RAST.CDS.1686

30. isotetradecanoyl-lipoteichoic acid synthesis (n=24), linked, unsubstituted (TECA1SI14), EC 2.7.8.12
   24 CDPglycerol + Diglucosyl-1,2 diisotetradecanoylglycerol <-> 24 CMP + 24 H+ + Isotetradecanoyllipoteichoic acid (n=24), linked, unsubstituted  (cytosol)
   Genes: ERR2221270.contigs.RAST.CDS.1686

31. isopentadecanoyl-lipoteichoic acid synthesis (n=24), linked, unsubstituted (TECA1SI15), EC 2.7.8.12
   24 CDPglycerol + Diglucosyl-1,2 diisopentadecanoylglycerol <-> 24 CMP + 24 H+ + Isopentadecanoyllipoteichoic acid (n=24), linked, unsubstituted  (cytosol)
   Genes: ERR2221270.contigs.RAST.CDS.1686

32. isohexadecanoyl-lipoteichoic acid synthesis (n=24), linked, unsubstituted (TECA1SI16), EC 2.7.8.12
   24 CDPglycerol + Diglucosyl-1,2 diisohexadecanoylglycerol <-> 24 CMP + 24 H+ + Isohexadecanoyllipoteichoic acid (n=24), linked, unsubstituted  (cytosol)
   Genes: ERR2221270.contigs.RAST.CDS.1686

33. isoheptadecanoyl-lipoteichoic acid synthesis (n=24), linked, unsubstituted (TECA1SI17), EC 2.7.8.12
   24 CDPglycerol + Diglucosyl-1,2 diisoheptadecanoylglycerol <-> 24 CMP + 24 H+ + Isoheptadecanoyllipoteichoic acid (n=24), linked, unsubstituted  (cytosol)
   Genes: ERR2221270.contigs.RAST.CDS.1686

34. UDP-N-acetylenolpyruvoylglucosamine reductase (UAPGR), EC 1.1.1.158
   H+ + NADPH + UDP-N-acetyl-3-O-(1-carboxyvinyl)-D-glucosamine -> NADP+ + UDP-N-acetylmuramate  (cytosol)
   Genes: ERR2221270.contigs.RAST.CDS.936

35. UDP-N-acetylmuramoyl-L-alanine synthetase (UAMAS), EC 6.3.2.8
   L-alanine + ATP + UDP-N-acetylmuramate -> ADP + H+ + phosphate + UDP-N-acetylmuramoyl-L-alanine  (cytosol)
   Genes: ERR2221270.contigs.RAST.CDS.510

36. UDP-N-acetylmuramoyl-L-alanyl-D-glutamate synthetase (UAMAGS), EC 6.3.2.9
   ATP + D-Glutamate + UDP-N-acetylmuramoyl-L-alanine -> ADP + H+ + phosphate + UDP-N-acetylmuramoyl-L-alanyl-D-glutamate  (cytosol)
   Genes: ERR2221270.contigs.RAST.CDS.1825

37. UDP-N-acetylmuramoyl-L-alanyl-D-glutamyl-meso-2,6-diaminopimelate synthetase (UAAGDS), EC 6.3.2.13
   meso-2,6-Diaminoheptanedioate + ATP + UDP-N-acetylmuramoyl-L-alanyl-D-glutamate -> ADP + H+ + phosphate + UDP-N-acetylmuramoyl-L-alanyl-D-gamma-glutamyl-meso-2,6-diaminopimelate  (cytosol)
   Genes: ERR2221270.contigs.RAST.CDS.1853

38. UDP-N-acetylmuramoyl-L-alanyl-D-glutamyl-meso-2,6-diaminopimeloyl-D-alanyl-D-alanine synthetase (UGMDDS), EC 6.3.2.15
   D-Alanyl-D-alanine + ATP + UDP-N-acetylmuramoyl-L-alanyl-D-gamma-glutamyl-meso-2,6-diaminopimelate -> ADP + H+ + phosphate + UDP-N-acetylmuramoyl-L-alanyl-D-glutamyl-meso-2,6-diaminopimeloyl-D-alanyl-D-alanine  (cytosol)

39. Undecaprenyl diphosphate synthase (UDCPDPS), EC 2.5.1.31
   Farnesyl diphosphate + 8 Isopentenyl diphosphate -> 8 Diphosphate + Undecaprenyl diphosphate  (cytosol)
   Genes: ERR2221270.contigs.RAST.CDS.2077